AGORA2 Bacteroides vulgatus ERR2230134: Glycolysis/gluconeogenesis
Organism: Bacteroides vulgatus ERR2230134
23 reactions and 29 genes.

1. Acetyl Coenzyme A Synthetase (ACS), EC 6.2.1.1
   Acetate + ATP + CoA -> Acetyl-CoA + AMP + Diphosphate  (cytosol)
   Rhea 23179; KEGG R00235; MetaNetX MNXR95413

2. alcohol dehydrogenase (ethanol) (ALCD2x), EC 1.1.1.1, 1.1.1.71
   Ethanol + NAD+ <-> Acetaldehyde + H+ + NADH  (cytosol)
   Genes: ERR2230134.contigs.RAST.CDS.3936
   Rhea 25293; KEGG R00754; MetaNetX MNXR95725

3. Enolase (ENO), EC 4.2.1.11
   D-Glycerate 2-phosphate <-> H2O + Phosphoenolpyruvate  (cytosol)
   Genes: ERR2230134.contigs.RAST.CDS.3260
   Rhea 10167; KEGG R00658; MetaNetX MNXR97932

4. Pyruvate Kinase (PYK), EC 2.7.1.40
   ADP + H+ + Phosphoenolpyruvate -> ATP + Pyruvate  (cytosol)
   Genes: ERR2230134.contigs.RAST.CDS.3823
   Rhea 18160; KEGG R00200; MetaNetX MNXR103371

5. Pyruvate,phosphate dikinase. (PPDK), EC 2.7.9.1
   ATP + phosphate + Pyruvate -> AMP + H+ + Phosphoenolpyruvate + Diphosphate  (cytosol)
   Genes: ERR2230134.contigs.RAST.CDS.367
   MetaNetX MNXR4389

6. phosphoenolpyruvate synthase (PPS), EC 2.7.9.2
   ATP + H2O + Pyruvate -> AMP + 2 H+ + Phosphoenolpyruvate + phosphate  (cytosol)
   Genes: ERR2230134.contigs.RAST.CDS.2243
   MetaNetX MNXR4414

7. aldose 1-epimerase (glucose), reversible (GALM1r), EC 5.1.3.3
   beta D-glucose <-> D-glucose  (cytosol)
   Genes: ERR2230134.contigs.RAST.CDS.3953 or ERR2230134.contigs.RAST.CDS.1801 or ERR2230134.contigs.RAST.CDS.4164 or ERR2230134.contigs.RAST.CDS.4167 or ERR2230134.contigs.RAST.CDS.4286
   MetaNetX MNXR93728

8. Hexokinase (D-Glucose:ATP) (HEX1), EC 2.7.1.1, 2.7.1.2
   ATP + D-glucose -> ADP + D-Glucose 6-phosphate + H+  (cytosol)
   Genes: ERR2230134.contigs.RAST.CDS.1126
   Rhea 17828; KEGG R00299; MetaNetX MNXR100612

9. alpha-D-Glucose 6-phosphate ketol-isomerase (G6PI), EC 5.3.1.9
   D-Glucose 6-phosphate <-> beta-D-glucose 6-phosphate  (cytosol)
   Genes: ERR2230134.contigs.RAST.CDS.3099
   MetaNetX MNXR69084

10. beta-D-Glucose 6-phosphate ketol-isomerase (G6PI3), EC 5.3.1.9
   beta-D-glucose 6-phosphate <-> D-Fructose 6-phosphate  (cytosol)
   Genes: ERR2230134.contigs.RAST.CDS.3099
   MetaNetX MNXR82946

11. Phosphofructokinase (PFK), EC 2.7.1.11
   ATP + D-Fructose 6-phosphate -> ADP + D-Fructose 1,6-bisphosphate + H+  (cytosol)
   Genes: ERR2230134.contigs.RAST.CDS.1456 or ERR2230134.contigs.RAST.CDS.3634 or ERR2230134.contigs.RAST.CDS.1415 or ERR2230134.contigs.RAST.CDS.2558
   MetaNetX MNXR102507

12. Fructose-Bisphosphate Aldolase (FBA), EC 4.1.2.13
   D-Fructose 1,6-bisphosphate <-> Dihydroxyacetone phosphate + Glyceraldehyde 3-phosphate  (cytosol)
   Genes: ERR2230134.contigs.RAST.CDS.1375 or (ERR2230134.contigs.RAST.CDS.3471 or ERR2230134.contigs.RAST.CDS.2562)
   Rhea 14732; KEGG R01068; MetaNetX MNXR99459

13. Triose-Phosphate Isomerase (TPI), EC 5.3.1.1
   Dihydroxyacetone phosphate <-> Glyceraldehyde 3-phosphate  (cytosol)
   Genes: ERR2230134.contigs.RAST.CDS.2377
   KEGG R01015; MetaNetX MNXR104918

14. Glyceraldehyde-3-Phosphate Dehydrogenase (GAPD), EC 1.2.1.12, 1.2.1.59
   Glyceraldehyde 3-phosphate + NAD+ + phosphate <-> 3-Phospho-D-glyceroyl phosphate + H+ + NADH  (cytosol)
   Genes: ERR2230134.contigs.RAST.CDS.168
   Rhea 10303; KEGG R01061; MetaNetX MNXR100040

15. Phosphoglycerate Kinase (PGK), EC 2.7.2.3
   3-Phospho-D-glycerate + ATP <-> 3-Phospho-D-glyceroyl phosphate + ADP  (cytosol)
   Genes: ERR2230134.contigs.RAST.CDS.4306
   Rhea 14804; KEGG R01512; MetaNetX MNXR102538

16. Fructose-Bisphosphatase (FBP), EC 3.1.3.11
   D-Fructose 1,6-bisphosphate + H2O -> D-Fructose 6-phosphate + phosphate  (cytosol)
   Genes: ERR2230134.contigs.RAST.CDS.704
   MetaNetX MNXR99465

17. Glucose-6-Phosphate Isomerase (PGI), EC 5.3.1.9
   D-Glucose 6-phosphate <-> D-Fructose 6-phosphate  (cytosol)
   Genes: ERR2230134.contigs.RAST.CDS.3099
   MetaNetX MNXR102535

18. phosphoglucomutase (PGMT2), EC 5.4.2.2
   beta D-Glucose 1-phosphate <-> beta-D-glucose 6-phosphate  (cytosol)
   Genes: ERR2230134.contigs.RAST.CDS.3098
   MetaNetX MNXR6562

19. Phosphoglucomutase (PGMT), EC 5.4.2.2, 5.4.2.5, 5.4.2.8
   D-Glucose 1-phosphate <-> D-Glucose 6-phosphate  (cytosol)
   Genes: ERR2230134.contigs.RAST.CDS.2107
   KEGG R08639; MetaNetX MNXR102548

20. ATPD-glucose 6-phosphotransferase (HEXb), EC 2.7.1.1
   ATP + beta D-glucose -> ADP + beta-D-glucose 6-phosphate + H+  (cytosol)
   Genes: ERR2230134.contigs.RAST.CDS.1126
   MetaNetX MNXR5673

21. pyruvate dehydrogenase (dihydrolipoamide dehydrogenase) (PDHc), EC 1.8.1.4
   dihydrolipoamide + NAD+ -> H+ + lipoamide + NADH  (cytosol)
   Genes: ERR2230134.contigs.RAST.CDS.3708
   MetaNetX MNXR55548

22. Phosphofructokinase (PFK_2), EC 2.7.1.11
   ATP + D-Tagatose 6-phosphate -> ADP + H+ + D-Tagatose 1,6-biphosphate  (cytosol)
   Genes: ERR2230134.contigs.RAST.CDS.2558 or ERR2230134.contigs.RAST.CDS.1415 or ERR2230134.contigs.RAST.CDS.3634 or ERR2230134.contigs.RAST.CDS.1456
   MetaNetX MNXR4173

23. Phosphoglycerate Mutase (PGM), EC 5.4.2.1, 5.4.2.11, 5.4.2.12
   D-Glycerate 2-phosphate <-> 3-Phospho-D-glycerate  (cytosol)
   Genes: (ERR2230134.contigs.RAST.CDS.394 or ERR2230134.contigs.RAST.CDS.2561) or ERR2230134.contigs.RAST.CDS.2761
   Rhea 15904; KEGG R01518; MetaNetX MNXR102547

Genes: ERR2230134.contigs.RAST.CDS.3936, ERR2230134.contigs.RAST.CDS.3260, ERR2230134.contigs.RAST.CDS.1375, ERR2230134.contigs.RAST.CDS.3471, ERR2230134.contigs.RAST.CDS.2562, ERR2230134.contigs.RAST.CDS.704, ERR2230134.contigs.RAST.CDS.3099, ERR2230134.contigs.RAST.CDS.3953, ERR2230134.contigs.RAST.CDS.1801, ERR2230134.contigs.RAST.CDS.4164, ERR2230134.contigs.RAST.CDS.4167, ERR2230134.contigs.RAST.CDS.4286, ERR2230134.contigs.RAST.CDS.168, ERR2230134.contigs.RAST.CDS.1126, ERR2230134.contigs.RAST.CDS.3708, ERR2230134.contigs.RAST.CDS.1456, ERR2230134.contigs.RAST.CDS.3634, ERR2230134.contigs.RAST.CDS.1415, ERR2230134.contigs.RAST.CDS.2558, ERR2230134.contigs.RAST.CDS.4306, ERR2230134.contigs.RAST.CDS.394, ERR2230134.contigs.RAST.CDS.2561, ERR2230134.contigs.RAST.CDS.2761, ERR2230134.contigs.RAST.CDS.2107, ERR2230134.contigs.RAST.CDS.3098, ERR2230134.contigs.RAST.CDS.367, ERR2230134.contigs.RAST.CDS.2243, ERR2230134.contigs.RAST.CDS.3823, ERR2230134.contigs.RAST.CDS.2377